726.440 (emmamglass/PATHGENN): Phenylalanine metabolism
Organism: Haemophilus haemolyticus
7 reactions and 11 genes.
The model file names no subsystems; reactions are grouped by the subsystem or pathway that their identifiers have in BiGG, VMH, KEGG or MetaCyc, so a group may be only a fragment of its pathway.
Identifiers like vei:Veis_0353 are KEGG genes, often of other species, which seem to stand in for this genome's matching genes.

- 2-Phenylacetamide + H2O + H+ <-> PACT + NH3 in the cytosol. 2-phenylacetamide amidohydrolase (EC 3.5.1.4), encoded by vei:Veis_0353 or lagg:B0E33_10030.
- ATP + CoA + PACT -> PPi + AMP + 2 H+ + Phenylacetyl-CoA in the cytosol. Phenylacetate-Coa Ligase (EC 6.2.1.30), encoded by dov:DSCO28_35770 or dba:Dbac_1405 or dalk:DSCA_28400.
- Phenylacetyl-CoA + NADPH + O2 + H+ -> 2-(1,2-Epoxy-1,2-dihydrophenyl)acetyl-CoA + H2O + NADP in the cytosol. Phenylacetyl-Coa:Oxygen Oxidoreductase (1,2-Epoxidizing) (EC 1.14.13.149), encoded by bbd:Belba_3675.
- H2O + 2 Chinone + Phenylacetyl-CoA <-> Phenylglyoxylyl-CoA + 2 Quinol in the cytosol. phenylacetyl-CoA:quinone oxidoreductase (EC 1.17.5.1), encoded by azo:azo1947 or shd:SUTH_01621.
- H2O + Phenylglyoxylyl-CoA -> Benzoylformate + CoA + H+ in the cytosol. phenylglyoxylyl-CoA hydrolase (EC 3.1.2.25), encoded by azo:azo1947 or shd:SUTH_01621.
- L-Glutamate + Phenylpyruvate <-> 2-Oxoglutarate + L-Phenylalanine in the cytosol. Phenylalanine Transaminase (EC 2.6.1.1, 2.6.1.5, 2.6.1.57), encoded by hpr:PARA_16700 or hhz:NCTC10839_01119.
- (3S)-3-Hydroxyadipyl-CoA <-> 5-Carboxy-2-pentenoyl-CoA + H2O in the cytosol. 2,3-Dehydroadipyl-Coa Hydratase (EC 4.2.1.17), encoded by dex:HWD60_13890.

Genes: vei:Veis_0353, lagg:B0E33_10030, bbd:Belba_3675, dov:DSCO28_35770, dba:Dbac_1405, dalk:DSCA_28400, hpr:PARA_16700, hhz:NCTC10839_01119, azo:azo1947, shd:SUTH_01621, dex:HWD60_13890